fmt.metaG.01044A.bin.149.KEGGprot.extended (emmamglass/reconstructor): Reactions with no subsystem
Organism: an organism or community that the file does not name
94 reactions and 87 genes.
Identifiers like rob:CK5_16390 are KEGG genes, often of other species, which seem to stand in for this genome's matching genes.

reaction | equation | compartment | EC | gene rule | PMID
rxn32425_c: Cyanoglycoside glucohydrolase | Cyanoglycoside + H2O <=> Cyanohydrin + D-Glucose | cytosol | 3.2.1.21 | rob:CK5_16390 or rob:CK5_07370 or rob:CK5_11310 or cle:Clole_2594 or rob:CK5_19840 | -
rxn29965_c: B-Galactosidase | D-Glucose + Galactose => LACT + H2O | cytosol | 3.2.1.108, 3.2.1.23 | rob:CK5_11300 or rix:RO1_28130 or rob:CK5_36690 or byl:A4V09_00020 | -
rxn16439_c: L-lysine:[tRNA(Ile2)]-cytidine34 ligase (AMP-forming) | [tRNA(Ile2)]-cytidine34 + L-Lysine + ATP <=> [tRNA(Ile2)]-lysidine34 + H2O + PPi + AMP | cytosol | 6.3.4.19 | rob:CK5_21260 or csci:HDCHBGLK_01301 | -
rxn33241_c: O3-Acetyl-L-serine acetate-lyase (adding hydrogen sulfide) | H2S2O3 + O-Acetyl-L-serine + trdrd <=> Acetate + Sulfite + trdox + H+ + L-Cysteine | cytosol | 2.5.1.47, 2.5.1.49 | rob:CK5_24170 or rum:CK1_31350 or rob:CK5_12490 or blab:EYS05_06510 or rob:CK5_24180 | -
rxn31408_c: Hydrogen Sulfide Nadp Oxidoreductase | 3 H2O + NADP + H2S <=> NADPH + 5 H+ + Sulfite | cytosol | - | rob:CK5_24460 | -
rxn05903_c: Amp,Sulfite:Acceptor Oxidoreductase (Adenosine-5'-Phosphosulfate-Forming) | AMP + Sulfite + A <=> APS + AH2 | cytosol | 1.8.99.2 | blab:EYS05_06480 or rob:CK5_24520 | -
rxn14208_c: tRNA uridine 5-carboxymethylaminomethyl modification | AH2 + Glycine + 5-Formyltetrahydrofolate + tRNA containing s2U <=> A + tRNA containing cnm5s2U + H2O + Tetrahydrofolate | cytosol | - | rob:CK5_10930 or rix:RO1_24390 or byl:A4V09_19890 or rob:CK5_10940 or bpro:PMF13cell1_01554 or bprm:CL3_18440 | -
rxn32907_c: O-Succinylhomoserine (Thiol)-Lyase | L-Cysteine + O-Succinyl-L-homoserine => Cystathionine + Succinate + H+ | cytosol | 2.5.1.48 | rto:RTO_31710 | -
rxn39103_c: O4 Succinyl L Homoserine Hydrogen Sulfide S 3 Amino 3 Carboxypropyl Transferase; O Succinyl L Homoserine Succinate Lyase Adding Hydrogen Sulfide | Thioether + O-Succinyl-L-homoserine <=> Homocysteine + Succinate | cytosol | - | rto:RTO_31710 | -
protein_rxn: Protein biosynthesis | 0.5 L-Alanine + 0.25 L-Arginine + 0.5 L-Asparagine + 0.5 L-Aspartate + 0.05 L-Cysteine + 0.25 L-Glutamine + 0.5 L-Glutamate + 0.5 Glycine + 0.05 L-Histidine + 0.5 L-Isoleucine + 0.5 L-Leucine + 0.5 L-Lysine + 0.25 L-Methionine + 0.5 L-Phenylalanine + 0.25 L-Proline + 0.5 L-Serine + 0.5 L-Threonine + 0.05 L-Tryptophan + 0.25 L-Tyrosine + 0.5 L-Valine + H2O + 20 ATP => Protein biosynthesis + 20 ADP + 20 Phosphate | cytosol | - | - | -
biomass_GmPos: Biomass Reaction | 0.4 Protein biosynthesis + 0.15 RNA transcription + 0.05 DNA replication + 0.05 Lipid + 0.2 Cell Wall polymer + 0.2 Cofactor Pool + 20 H2O + 20 ATP => 20 ADP + 20 Phosphate + Biomass | cytosol | - | - | -
rxn05296_c: Protein synthesis (B. subtilis) | 0.4928 L-Glutamate + 0.7723 Glycine + 0.5051 L-Alanine + 0.6114 L-Lysine + 0.2801 L-Aspartate + 0.3653 L-Arginine + 0.4928 L-Glutamine + 0.4091 L-Serine + 0.2145 L-Methionine + 0.1028 L-Tryptophan + 0.3329 L-Phenylalanine + 0.2097 L-Tyrosine + 0.1073 L-Cysteine + 0.6555 L-Leucine + 0.1546 L-Histidine + 0.3041 L-Proline + 0.2801 L-Asparagine + 0.5807 L-Valine + 0.3526 L-Threonine + 0.5107 L-Isoleucine <=> Protein | cytosol | - | - | -
rxn31601_c: Protein Synthesis C | 1.527 L-Glutamate + 0.044 Glycine + 1.153 L-Alanine + 5.7e-05 L-Lysine + 0.414 L-Aspartate + 0.096 L-Arginine + 0.612 L-Serine + 0.123 L-Methionine + 0.004 L-Tryptophan + 0.313 L-Phenylalanine + 0.244 L-Tyrosine + 1.509 L-Leucine + 0.091 L-Histidine + 0.762 L-Proline + 0.249 L-Valine + 0.175 L-Threonine + 0.464 L-Isoleucine + 0.031 L-Cystine <=> Protein | cytosol | - | - | -
rxn05787_c: rxn05787 | Protein <=> L-Glutamyl-tRNA-Glu | cytosol | - | - | -
rxn13032_c: Glutamyl-tRNA synthetase, mitochondrial | ATP + L-Glutamate <=> PPi + AMP + L-Glutamyl-tRNA-Glu | cytosol | - | - | -
rxn31475_c: L Glutamate Trna Glu Ligase Amp Forming | 33 ATP + 26 L-Glutamate + 12 tRNA-Glu <=> 22 PPi + 43 AMP + 39 H+ + 6 L-Glutamyl-tRNA-Glu | cytosol | - | - | -
rxn00087_c: NADPH:CoA-glutathione oxidoreductase | 2 L-Cysteine + NADP <=> L-Cystine + NADPH + H+ | cytosol | 1.8.1.10 | - | -
rxn14132_c: [enzyme]-S-sulfanylcysteine:tRNA-uridine sulfurtransferase(ATP-hydrolysing) | tRNA uridine + C15812 + ATP <=> tRNA containing s2U + C15811 + PPi + AMP | cytosol | 2.8.1.4 | cso:CLS_15080 or rob:CK5_31780 | -
rxn31394_c: Udp Glucose Nad 6 Oxidoreductase | H2O + NAD + UDP-glucose => NADH + 4 H+ + UDPglucuronate | cytosol | - | rho:RHOM_03120 or rob:CK5_15510 | -
rxn02875_c: N-Acetylmuramoyl-Ala amidohydrolase | N-Acetylmuramoyl-Ala + H2O <=> N-Acetyl-D-muramoate + L-Alanine | cytosol | 3.5.1.28 | rob:CK5_28960 or rob:CK5_17810 or blab:EYS05_13710 or rob:CK5_21090 | -
rxn05085_c: D-glucitol:NADP+ oxidoreductase | Sorbitol + NADP <=> L-Sorbose + NADPH + H+ | cytosol | 1.1.1.289 | taz:TREAZ_3467 | -
rxn34775_c: Melibiose Galactohydrolase (Glc-A) | H2O + Melibiose <=> Galactose + ALPHA-D-GLUCOSE | cytosol | - | bpro:PMF13cell1_01634 or rto:RTO_25230 or rto:RTO_02770 | -
rxn34303_c: Isomaltase | Dextrin + 2 H2O <=> 2 ALPHA-D-GLUCOSE | cytosol | 3.2.1.10 | rto:RTO_06750 or rob:CK5_14090 or rob:CK5_14400 | -
rxn15596_c: R06199 | H2O + Dextrin <=> ALPHA-D-GLUCOSE | cytosol | 3.2.1.10, 3.2.1.3 | rto:RTO_06750 or rob:CK5_14090 or rob:CK5_14400 | -
rxn32956_c: 2-Propyn-1-al:NAD+ oxidoreductase | 2-Propyn-1-al + H2O + NAD <=> Propynoate + NADH + 2 H+ | cytosol | 1.2.1.3 | rob:CK5_25220 or rum:CK1_37570 | -
rxn33557_c: 3alpha,7alpha-Dihydroxy-5beta-cholestan-26-al:NAD+ oxidoreductase | 3alpha,7alpha-Dihydroxy-5beta-cholestan-26-al + H2O + NAD <=> 3alpha,7alpha-Dihydroxy-5beta-cholestanate + NADH + 2 H+ | cytosol | 1.2.1.3 | rob:CK5_25220 or rum:CK1_37570 | -
rxn34626_c: (S)-2-Acetolactate pyruvate-lyase (carboxylating) | 2-Hydroxyethyl-ThPP + Pyruvate <=> TPP + (2S)-2-hydroxy-2-methyl-3-oxobutanoate | cytosol | 2.2.1.6 | rob:CK5_31310 or rob:CK5_23580 or csci:HDCHBGLK_03144 or rob:CK5_01700 | -
rxn31792_c: (S)-2-Aceto-2-hydroxybutanoate pyruvate-lyase (carboxylating) | 2-Oxobutyrate + 2-Hydroxyethyl-ThPP <=> TPP + 2-Aceto-2-hydroxybutanoate | cytosol | 2.2.1.6 | rob:CK5_31310 or rob:CK5_23580 or csci:HDCHBGLK_03144 or rob:CK5_01700 | -
rxn33391_c: 2-Acetolactate pyruvate-lyase (carboxylating) | Pyruvate + 2-Hydroxyethyl-ThPP <=> TPP + ALCTT | cytosol | 2.2.1.6 | rob:CK5_31310 or rob:CK5_23580 or csci:HDCHBGLK_03144 or rob:CK5_01700 | -
rxn28381_c: Histidinol dehydrogenase | H2O + 2 NAD + L-Histidinol <=> 2 NADH + 3 H+ + L-Histidine | cytosol | 1.1.1.23 | rob:CK5_26350 | -
rxn15078_c: 6-Phospho-Beta-D-Glucosyl-(1->4)-D-Glucose 6-Phosphoglucohydrolase | cellobiose 6-phoshate + H2O <=> beta-D-Glucose + beta-D-Glucose 6-phosphate | cytosol | 3.2.1.86 | psub:Pelsub_P0813 or tae:TepiRe1_0055 | -
rxn15724_c: R08125 | Fructoselysine 6-phosphate + H2O <=> D-Lysine + beta-D-Glucose 6-phosphate | cytosol | 3.5.-.- | lacy:A4V08_13655 | -
rxn33497_c: Fructokinase | ATP + D-Fructose <=> ADP + H+ + D-fructose-6-phosphate | cytosol | 2.7.1.1, 2.7.1.4 | rob:CK5_23610 | -
rxn31651_c: diphosphate:D-fructose-6-phosphate 1-phosphotransferase | PPi + D-fructose-6-phosphate => ADP + Phosphate + D-fructose-1,6-bisphosphate | cytosol | 2.7.1.90 | csci:HDCHBGLK_01308 or rob:CK5_22030 or rob:CK5_02560 or rob:CK5_25190 | -
rxn31437_c: Nicotinate Nucleotide Pyrophosphate Phosphoribosyltransferase Carboxylating | 3 Quinolinate + H+ + 5 PRPP => 6 PPi + 13 CO + 3 Nicotinate ribonucleotide | cytosol | - | rob:CK5_33430 | -
rxn12080_c: acetyl-CoA:corrinoid protein O-acetyltransferase | Corrinoid + Acetyl-CoA + 2 H+ <=> Methylcorrinoid + CoA + CO | cytosol | 2.3.1.169 | blab:EYS05_16725 | -
rxn01684_c: Purine-Nucleoside:Phosphate Ribosyltransferase | Purine + Ribose 1-phosphate => Nebularine + Phosphate | cytosol | 2.4.2.1 | rob:CK5_02870 | -
rxn32605_c: dTDPglucose 4-epimerase | dTDPglucose <=> dTDP-galactose | cytosol | 5.1.3.2 | rob:CK5_34680 or csci:HDCHBGLK_01386 or cle:Clole_1713 | -
rxn31314_c: Starch Synthase | ADPglucose <=> ADP + Amylose | cytosol | 2.4.1.21 | rob:CK5_06940 | -
rxn31229_c: 1,4-alpha-glucan branching enzyme / starch branching enzyme class II (SBE2-1) | 2 Amylose <=> Starch | cytosol | 2.4.1.18 | csci:HDCHBGLK_00991 or rob:CK5_34470 or rob:CK5_13140 or rob:CK5_23620 | -
rxn34305_c: [matodextrin has been excluded, C unbalanced]beta-amylase (BMY1) / 1,4-alpha-D-glucan maltohydrolase | H2O + Starch <=> Maltose | cytosol | 3.2.1.2 | rob:CK5_07300 | -
rxn33894_c: ADP Glucose Pyrophosphorylase | 50 ATP + 50 Glucose-1-phosphate <=> 50 ADP + 50 PPi + Starch | cytosol | 2.7.7.27 | - | -
rxn34708_c: biotin carboxylase | Holo-[carboxylase] + ATP + H2CO3 <=> Carboxybiotin-carboxyl-carrier protein + ADP + Phosphate + H+ | cytosol | 6.3.4.14 | bprl:CL2_28560 or rob:CK5_00770 | -
rxn34191_c: Acylphosphatase | H2O + 1,3-Bisphospho-D-glycerate => Phosphate + H+ + 3-Phosphoglycerate | cytosol | 3.6.1.7 | rob:CK5_00270 | -
rxn31691_c: 3-octaprenyl-4-hydroxybenzoate carboxy-lyase | 2-Octaprenylphenol + CO2 => 3-Octaprenyl-4-hydroxybenzoate + ADP | cytosol | 4.1.1.- | bprl:CL2_28590 | -
rxn15597_c: R06200 | 2 Cellulose + H2O <=> CELB | cytosol | 3.2.1.4, 3.2.1.91 | coo:CCU_20020 | -
rxn31708_c: CTP: 2-C-Methyl-D-erythritol 4-phosphate cytidylyltransferase | 4--cytidine5-diphospho-2-C-methyl-D-erythritol + PPi => 2-C-methyl-D-erythritol4-phosphate + ADP + CTP | cytosol | 2.7.7.60 | afn:Acfer_0744 or rob:CK5_34820 | -
rxn16219_c: CTP,CTP,ATP:tRNA cytidylyl,cytidylyl,adenylyltransferase | tRNA precursor + ATP + 2 CTP <=> tRNA with a 3' CCA end + 3 PPi | cytosol | 2.7.7.72 | rob:CK5_21160 | -
rxn16223_c: ATP:tRNA adenylyltransferase | tRNA with a 3' CC + ATP <=> PPi + H+ + tRNA with a 3' CCA end | cytosol | 2.7.7.72 | rob:CK5_21160 | -
rxn16220_c: CTP:tRNA cytidylyltransferase | CTP + tRNA precursor <=> tRNA with a 3' cytidine + PPi | cytosol | 2.7.7.72 | rob:CK5_21160 | -
rxn16221_c: CTP:tRNA cytidylyltransferase | CTP + tRNA with a 3' cytidine <=> tRNA with a 3' CC + PPi + H+ | cytosol | 2.7.7.72 | rob:CK5_21160 | -
rna_rxn: RNA transcription | 0.5 CTP + 0.5 UTP + 2 ATP + 0.5 GTP + H2O => RNA transcription + 2 ADP + 2 Phosphate + PPi | cytosol | - | - | -
rxn14401_c: acyl-ACP:sn-glycerol-3-phosphate 1-O-acyltransferase | Glycerol-3-phosphate + Acyl-[acyl-carrier protein] <=> 1-Acyl-sn-glycerol 3-phosphate + ACP | cytosol | 2.3.1.15 | rob:CK5_25000 or rob:CK5_28770 | -
rxn14402_c: acyl-ACP:1-acyl-sn-glycerol-3-phosphate 2-O-acyltransferase | Acyl-[acyl-carrier protein] + 1-Acyl-sn-glycerol 3-phosphate <=> ACP + 1,2-diacyl-sn-glycerol 3-phosphate | cytosol | 2.3.1.51 | rob:CK5_12980 or rob:CK5_11270 | -
rxn31460_c: Butyryl [Acyl Carrier Protein] Malonyl [Acyl Carrier Protein] C Acyltransferase Decarboxylating | 18 H+ + 15 Butyryl-ACP + 4 Malonyl-acyl-carrierprotein- <=> 4 CO2 + 4 3-Oxohexanoyl-[acp] + 15 ACP | cytosol | - | - | -
rxn13994_c: AMP,sulfite:(acceptor) oxidoreductase | 2 Cytochrome c3+ + AMP + Selenite <=> 2 Cytochrome c2+ + Adenylylselenate | cytosol | 1.8.99.2 | blab:EYS05_06480 or rob:CK5_24520 | -
rxn03264_c: Atp:L-Selenomethione S-Adenosyltransferase | H2O + ATP + Selenomethionine <=> Se-Adenosylselenomethionine + Phosphate + PPi + H+ | cytosol | 2.5.1.6 | rob:CK5_11120 | -
rxn35518_c: Aconitate Hydratase, Glyoxysome | Citrate <=> Isocitrate | cytosol | 4.2.1.3 | rob:CK5_15260 | -
rxn15043_c: (Deoxyribonucleotide)n:5'-phospho-(deoxyribonucleotide)m ligase (AMP-forming, NMN-forming) | DNA 5'-phosphate + NAD <=> DNA + AMP + Nicotinamide ribonucleotide | cytosol | 6.5.1.2 | rob:CK5_31050 | -
rxn32810_c: 3'(2'),5'-BISPHOSPHATE-NUCLEOTIDASE-RXN | H2O + Adenosine 3-5-bisphosphate => Phosphate + AMP | cytosol | 3.1.3.7 | rob:CK5_29820 | -
rxn06485_c: tRNA-guanine:queuine tRNA-ribosyltransferase | Base Q + tRNA guanine <=> tRNA queuine + Guanine | cytosol | 2.4.2.29 | rob:CK5_23540 | -
peptidoglycan_rxn: Peptidoglycan synthesis | Undecaprenyl-diphospho-N-acetylmuramoyl-(N-acetylglucosamine)-L-alanyl-gamma-D-glutamyl-L-lysyl-D-alanyl-D-alanine + Undecaprenyl-diphospho-N-acetylmuramoyl--N-acetylglucosamine-L-ala-D-glu-meso-2-6-diaminopimeloyl-D-ala-D-ala + 4 ATP + H2O => generic peptidoglycan (mass) + Bactoprenyl diphosphate + 0.5 D-Alanine + 4 ADP + 4 Phosphate | cytosol | - | - | -
GmPos_cellwall: Gram positive cell wall biosynthesis | 0.05 Teichoic acid + 1.5 generic peptidoglycan (mass) => Cell Wall polymer | cytosol | - | - | -
rxn05284_c: UGT2_BS | 3 UDP-glucose + 0.01 1,2-Diacyl-sn-glycerol <=> 0.01 t12dg_BS + 3 UDP + 3 H+ | cytosol | - | - | -
rxn12669_c: UDP-glucosyltransferase (triglucosyl) | UDP-glucose + d12dg_BS <=> UDP + H+ + t12dg_BS | cytosol | - | - | -
rxn06477_c: rxn06477 | Cycloartenol <=> Zymosterol | cytosol | - | - | -
rxn03190_c: rxn03190 | 2 CO2 + Zymosterol => 6 NADPH + 6 O2 + 6 H+ | cytosol | 1.1.1.170, 1.1.1.270, 1.14.13.72 | - | -
rxn30136_c: Imidazoleglycerol-phosphate dehydratase | episterol ester, yeast-specific <=> H2O + imidazole acetol-phosphate | cytosol | - | - | -
rxn05263_c: Minor Teichoic Acid Synthesis (N=30) | 30 H2O + 30 UDP-glucose + 30 UDP-N-acetyl-D-galactosamine <=> tcam + 30 UDP + 60 H+ + 30 UMP | cytosol | - | - | -
rxn10197_c: TECA4S | H2O + 30 UDP-glucose + 30 UDP-N-acetyl-D-galactosamine <=> 30 UDP + 30 H+ + 30 UMP + tcam | cytosol | - | - | -
rxn12667_c: UDP-glucosyltransferase (monoglucosyl) | UDP-glucose + 1,2-Diacyl-sn-glycerol <=> UDP + H+ + m12dg_BS | cytosol | - | - | -
rxn12668_c: UDP-glucosyltransferase (diglucosyl) | UDP-glucose + m12dg_BS <=> UDP + H+ + d12dg_BS | cytosol | - | - | -
rxn08773_c: L-alanyl-gamma-D-glutamyl-meso-diaminopimelate hydrolase | H2O + L-alanine-D-glutamate-meso-2,6-diaminoheptanedioate <=> meso-2,6-Diaminopimelate + L-alanine-D-glutamate | cytosol | - | - | -
dna_rxn: DNA replication | dATP + 0.5 dCTP + TTP + 0.5 dGTP + 4 ATP + H2O => DNA replication + 4 ADP + 4 Phosphate + PPi | cytosol | - | - | -
rxn13255_c: episterol ester hydrolase, yeast-specific | H2O + 0.01 episterol ester, yeast-specific <=> H+ + 0.02 Palmitate + 0.03 ocdca + 0.015 Myristic acid + 0.01 Episterol + 0.655 hexadecenoate + 0.01 hexacosanoate + 0.27 octadecenoate | cytosol | - | - | -
rxn11305_c: rxn11305 | ATP + 8 NAD + 8 CoA + 8 FAD + Palmitate => 8 NADH + PPi + AMP + 8 Acetyl-CoA + 8 H+ + 8 FADH2 | cytosol | - | - | -
cofactor_rxn: Cofactor Pool | 0.005 BIOT + 0.005 PAN + 0.005 Pyridoxol + 0.005 Folate + 0.005 Nicotinamide + 0.005 ABEE + 0.005 Riboflavin + 0.005 Thiamin + 0.005 Co2+ + 0.005 Mn2+ + 0.005 Mg + 0.005 Na+ + 0.005 Ca2+ + 0.005 Fe2+ + 0.005 K+ + 0.005 Cl- + 0.005 Acetyl-CoA + 0.0005 CoA + 0.0005 FAD + 0.005 NAD + 0.005 NADH + 0.005 NADP + 0.005 NADPH + 0.005 ATP + 0.005 ADP + 0.5 Phosphate + 0.005 PPi + 0.005 GTP + 0.005 GDP => Cofactor Pool | cytosol | - | - | -
rxn10663_c: Fatty acid oxidation (n-C16:1) | 7 H2O + ATP + 7 NAD + 8 CoA + 6 FAD + hexadecenoate <=> 7 NADH + PPi + AMP + 8 Acetyl-CoA + 8 H+ + 6 FADH2 | cytosol | - | - | -
rxn10643_c: Fatty acid oxidation (octadecenoate) | 8 H2O + ATP + 8 NAD + 9 CoA + 7 FAD + octadecenoate <=> 8 NADH + PPi + AMP + 9 Acetyl-CoA + 9 H+ + 7 FADH2 | cytosol | - | - | -
rxn11308_c: rxn11308 | ATP + 9 NAD + 9 CoA + 9 FAD + ocdca => 9 NADH + PPi + AMP + 9 Acetyl-CoA + 9 H+ + 9 FADH2 | cytosol | - | - | -
rxn10665_c: fatty acid synthase (n-C16:1) | 3 NADPH + O2 + 4 H+ + Malonyl-CoA + Myristic acid <=> 3 H2O + 3 NADP + CoA + CO2 + hexadecenoate | cytosol | - | - | -
rxn31548_c: E 4 Hydroxy 3 Methylbut 2 En 1 Yl Diphosphate Oxidized Ferredoxin Oxidoreductase Hydrating | 10 H+ + 5 2-C-methyl-D-erythritol2-4-cyclodiphosphate + 2 Reducedferredoxin <=> 5 H2O + 5 1-Hydroxy-2-methyl-2-butenyl 4-diphosphate + 2 Oxidizedferredoxin | cytosol | - | - | -
rxn09358_c: UDP-N-acetylmuramate:L-alanyl-gamma-D-glutamyl-meso-diaminopimelate ligase | ATP + UDP-MurNAc + L-alanine-D-glutamate-meso-2,6-diaminoheptanedioate <=> ADP + Phosphate + H+ + UDP-N-acetylmuramoyl-L-alanyl-D-gamma-glutamyl-meso-2-6-diaminopimelate | cytosol | - | - | -
rxn10280_c: palmitoyl-UDP-glucosyltransferase (monoglucosyl) | UDP-glucose + 1,2-Diacyl-sn-glycerol dihexadecanoyl <=> UDP + Monoglucosyl-1,2 dipalmitoylglycerol | cytosol | - | - | -
lipid_rxn: Lipid composition | 0.005 Phosphatidylglycerophosphate ditetradecanoyl + 0.005 Phosphatidylglycerophosphate dihexadecanoyl + 0.005 Phosphatidylglycerol dioctadecanoyl + 0.005 Diglucosyl-1,2 dipalmitoylglycerol + 0.005 Diglucosyl-1,2 dimyristoylglycerol + 0.005 Monoglucosyl-1,2 dipalmitoylglycerol + 0.005 Monoglucosyl-1,2 dimyristoylglycerol => Lipid | cytosol | - | - | -
rxn10271_c: palmitoyl-UDP-glucosyltransferase (diglucosyl) | UDP-glucose + Monoglucosyl-1,2 dipalmitoylglycerol <=> UDP + Diglucosyl-1,2 dipalmitoylglycerol | cytosol | - | - | -
rxn10281_c: myristoyl-UDP-glucosyltransferase (monoglucosyl) | UDP-glucose + 1,2-Diacyl-sn-glycerol ditetradecanoyl <=> UDP + Monoglucosyl-1,2 dimyristoylglycerol | cytosol | - | - | -
rxn10272_c: myristoyl-UDP-glucosyltransferase (diglucosyl) | UDP-glucose + Monoglucosyl-1,2 dimyristoylglycerol <=> UDP + Diglucosyl-1,2 dimyristoylglycerol | cytosol | - | - | -
rxn30924_c: RXN-7737 | L-Glutamate + tetrahydrodipicolinate => 2-Oxoglutarate + LL-2,6-Diaminopimelate | cytosol | - | - | -
teichoicacid_rxn: Teichoic acid biosynthesis | N-Acetyl-beta-D-mannosaminyl-1,4-N-acetyl-D- glucosaminyldiphosphoundecaprenol + CDPglycerol => CMP + Teichoic acid | cytosol | - | - | -
rxn12868_c: Biotin synthase | H2O + ATP + 2 NAD + H2S + Dethiobiotin => 2 NADH + PPi + AMP + 3 H+ + BIOT | cytosol | - | - | -
rxn05017_c: acyl-CoA:malonyl-CoA C-acyltransferase (decarboxylating, oxoacyl- | Dihydromonacolin L => 11 NADPH + S-Adenosyl-L-methionine + Acetyl-CoA + 10 H+ + 8 Malonyl-CoA | cytosol | 2.3.1.161 | - | -
rxn11548_c: S-Adenosyl-L-methionine:tRNA (guanine-N1-)-methyltransferase | S-Adenosyl-L-methionine + tRNA guanine <=> tRNA containing N1-methylguanine + S-Adenosyl-homocysteine + H+ | cytosol | - | rob:CK5_25120 | -
rxn07214_c: S-adenosyl-L-methionine:rRNA (guanine-N2-)-methyltransferase | rRNA + S-Adenosyl-L-methionine <=> rRNA containing N2-methylguanine + S-Adenosyl-homocysteine | cytosol | 2.1.1.171, 2.1.1.172, 2.1.1.173 | rob:CK5_26210 | -